226185.9 (emmamglass/PATHGENN): Toluene degradation
Organism: Enterococcus faecalis V583
5 reactions and 2 genes.
The model file names no subsystems; reactions are grouped by the subsystem or pathway that their identifiers have in BiGG, VMH, KEGG or MetaCyc, so a group may be only a fragment of its pathway.
Identifiers like psuu:Psuf_018500 are KEGG genes, often of other species, which seem to stand in for this genome's matching genes.

reaction | equation | compartment | EC | gene rule | PMID
rxn03612_c: 4-Methylmuconolactone lyase (decyclizing) | 4-Methylmuconolactone => H+ + 3-Methyl-cis,cis-muconate | cytosol | 5.5.1.1, 5.5.1.7 | psuu:Psuf_018500 | -
rxn16091_c: muconate cycloisomerase | 3-Methyl-cis,cis-muconate + H+ <=> 3-Methylmuconolactone | cytosol | 5.5.1.1 | psuu:Psuf_018500 | -
rxn16084_c: Dienelactone Hydrolase | 2-Chloro-5-methyl-cis-dienelactone + H2O <=> 2-Chloro-5-methylmaleylacetate + H+ | cytosol | 3.1.1.45 | llu:AKJ09_01258 | -
rxn16082_c: Dienelactone Hydrolase | 3-Chloro-2-methylmaleylacetate + H+ => 3-Chloro-2-methyldienelactone + H2O | cytosol | 3.1.1.45 | llu:AKJ09_01258 | -
rxn00958_c: 4-Hydroxybenzaldehyde:NADP+ oxidoreductase | p-Hydroxybenzaldehyde + H2O + NADP => 4-Hydroxybenzoate + NADPH + 2 H+ | cytosol | 1.2.1.7 | - | -

Genes: psuu:Psuf_018500, llu:AKJ09_01258